One subsystem of iAH991_bigg_view (Unsaif/metabolic_modelling_advancements), a genome-scale metabolic model of Bacteroides thetaiotaomicron VPI-5482: 21 reactions and 19 genes.

1. alkaline phosphatase (Dihydroneopterin), EC 3.1.3.1
   3 H2O + 2-Amino-4-hydroxy-6-(erythro-1,2,3-trihydroxypropyl)dihydropteridine triphosphate -> 2 H+ + 3 phosphate + Dihydroneopterin  (cytosol)
   Genes: BT_0028 or BT_3708 or BT_4363
   Evidence: PMID 3968032

2. dihydroneopterin aldolase, EC 4.1.2.25
   Dihydroneopterin -> H+ + Glycolaldehyde + 2-Amino-4-hydroxy-6-hydroxymethyl-7,8-dihydropteridine  (cytosol)
   Genes: BT_2149

3. dihydropteroate synthase, EC 2.5.1.15
   4-Aminobenzoate + 2-Amino-4-hydroxy-6-hydroxymethyl-7,8-dihydropteridine -> H2O + Dihydropteroate  (cytosol)
   Genes: BT_3646

4. 2-amino-4-hydroxy-6-hydroxymethyldihydropteridine diphosphokinase, EC 2.7.6.3
   ATP(4-) + 2-Amino-4-hydroxy-6-hydroxymethyl-7,8-dihydropteridine -> H+ + AMP + 2-Amino-4-hydroxy-6-hydroxymethyl-7,8-dihydropteridine diphosphate  (cytosol)
   Genes: BT_3216

5. dihydropteroate synthase, EC 2.5.1.15
   4-Aminobenzoate + 2-Amino-4-hydroxy-6-hydroxymethyl-7,8-dihydropteridine diphosphate -> Diphosphate + Dihydropteroate  (cytosol)
   Genes: BT_3646

6. Meso-diaminopimelate D-dehydrogenase, EC 1.4.1.16
   H2O + NADP+ + meso-2,6-Diaminoheptanedioate <-> H+ + NADPH + Ammonium + L-2-Amino-6-oxopimelate  (cytosol)
   Genes: BT_1979

7. dihydrofolate reductase, EC 1.5.1.3
   H+ + NADPH + 7,8-Dihydrofolate <-> NADP+ + 5,6,7,8-Tetrahydrofolate  (cytosol)
   Genes: BT_0106 or BT_2048

8. tetrahydrofolate NADP oxidoreductase, EC 1.5.1.3
   2 NADP+ + 5,6,7,8-Tetrahydrofolate <-> H+ + 2 NADPH + Folate  (cytosol)
   Genes: BT_0106 or BT_2048
   Evidence: PMID 4853401, 9167138

9. TetrahydrofolateL-glutamate gamma-ligase (ADP-forming), EC 6.3.2.17
   L-Glutamate + ATP(4-) + 5,6,7,8-Tetrahydrofolate -> H+ + phosphate + ADP + Tetrahydrofolyl-[Glu](2)  (cytosol)
   Genes: BT_1335

10. formate-tetrahydrofolate ligase, EC 6.3.4.3
   ATP(4-) + 5,6,7,8-Tetrahydrofolate + Formate -> phosphate + ADP + 10-Formyltetrahydrofolate  (cytosol)
   Genes: BT_0737

11. 10-Formyltetrahydrofolate L-glutamate ligase (ADP-forming), EC 6.3.2.17
   4 L-Glutamate + 4 ATP(4-) + 10-Formyltetrahydrofolate -> 4 H+ + 4 phosphate + 4 ADP + 10-formyltetrahydrofolate-[Glu](5)  (cytosol)
   Genes: BT_1335

12. formyltetrahydrofolate deformylase, EC 3.5.1.10
   H2O + 10-Formyltetrahydrofolate -> H+ + 5,6,7,8-Tetrahydrofolate + Formate  (cytosol)
   Genes: BT_1381

13. Glutamate formiminotransferase (EC 2.1.2.5) @ Glutamate formyltransferase
   L-Glutamate + 5-Formiminotetrahydrofolate <-> H+ + 5,6,7,8-Tetrahydrofolate + N-Formimidoyl-L-glutamate  (cytosol)
   Genes: BT_2693

14. methenyltetrahydrofolate cyclohydrolase, EC 3.5.4.9
   H2O + 5,10-Methenyltetrahydrofolate <-> H+ + 10-Formyltetrahydrofolate  (cytosol)
   Genes: BT_0737 or BT_1607

15. Formiminotetrahydrofolate cyclodeaminase (EC 4.3.1.4)
   2 H+ + 5-Formiminotetrahydrofolate <-> Ammonium + 5,10-Methenyltetrahydrofolate  (cytosol)
   Genes: BT_2691

16. methylenetetrahydrofolate dehydrogenase (NADP), EC 1.5.1.5
   NADP+ + 5,10-Methylenetetrahydrofolate <-> NADPH + 5,10-Methenyltetrahydrofolate  (cytosol)
   Genes: BT_1607

17. 5-formethyltetrahydrofola te cyclo-ligase, EC 6.3.3.2
   ATP(4-) + 5-Formyltetrahydrofolate -> phosphate + ADP + 5,10-Methenyltetrahydrofolate  (cytosol)
   Genes: BT_4258

18. 2,3,4,5-Tetrahydrodipicolinate conversion to L-2-Amino-6-oxopimelate (spontaneous)
   H2O + H+ + 2,3,4,5-Tetrahydrodipicolinate -> L-2-Amino-6-oxopimelate  (cytosol)

19. 5,10-methylenetetrahydrofolate reductase (NADH), EC 1.5.1.20
   2 H+ + NADH + 5,10-Methylenetetrahydrofolate -> NAD+ + 5-Methyltetrahydrofolate  (cytosol)
   Genes: BT_3821

20. 5,10-methylenetetrahydrofolatereductase (NADPH), EC 1.5.1.20
   2 H+ + NADPH + 5,10-Methylenetetrahydrofolate -> NADP+ + 5-Methyltetrahydrofolate  (cytosol)
   Genes: BT_3821

21. Chorismate L-glutamine aminotransferase, EC 2.6.1.85
   Ammonium + chorismate -> H2O + 4-amino-4-deoxychorismate  (cytosol)
   Genes: BT_0531 or BT_0767

Genes: BT_0028, BT_3708, BT_4363, BT_1979, BT_0106, BT_2048, BT_2149, BT_3646, BT_1335, BT_2691, BT_4258, BT_1381, BT_0737, BT_2693, BT_3216, BT_1607, BT_3821, BT_0531, BT_0767

Subsystem: Folate Metabolism